A KEGG organism pathway
Organism: Helicobacter pylori P12 (Prokaryotes > Bacteria > Campylobacterota > Helicobacter)
Projected from a reference pathway through KEGG orthologs, so not all of it need apply to this organism.

[Reactions]
  L-Methionine => S-Adenosyl-L-methionine. Orthophosphate + Diphosphate + S-Adenosyl-L-methionine <=> ATP + L-Methionine + H2O (R00177, EC 2.5.1.6). Catalysed by S-adenosylmethionine synthetase: metK (HPP12_0198).
  3-Dehydroshikimate => 3,5-Dehydroshikimate. 3-Dehydroshikimate + NADP+ <=> 3,5-Dehydroshikimate + NADPH + H+ (R12885, EC 1.1.1.25). Catalysed by shikimate dehydrogenase: aroE (HPP12_1215).

This pathway is Biosynthesis of various plant secondary metabolites - Helicobacter pylori P12.
KEGG pathway hpp00999
Class: Metabolism > Biosynthesis of other secondary metabolites
